iCTH664 (maranasgroup/iCTH669), a genome-scale metabolic model of an organism or community that the file does not name: subsystems with one or two reactions
The model file names no subsystems; reactions are grouped by the subsystem or pathway that their identifiers have in BiGG, VMH, KEGG or MetaCyc, so a group may be only a fragment of its pathway.

Anaplerotic Reactions
1. Inorganic diphosphatase, proton transporting (PPA), EC 3.6.1.1
   2 H plus e [extracellular space] + 2 Phosphate_c [cytosol] → H2O_c [cytosol] + H plus c [cytosol] + PPi_c [cytosol]
   Genes: GenBank_Inorganic_diphosphatase_Clo1313_0823
2. Malic enzyme (NADP) (ME2), EC 1.1.1.38, 1.1.1.39
   L Malate c + NADP_c → CO2_c + NADPH_c + Pyruvate_c  (cytosol)
   Genes: GenBank_malic_protein_NAD__binding_protein_Clo1313_1879

Glycolysis / Gluconeogenesis;Alanine and aspartate metabolism
1. Pyruvate dehydrogenase (acetyl-transferring) (PDHam1hi), EC 1.2.4.1, 2.2.1.6, 4.1.1.1
   H plus c + Pyruvate_c + TPP_c → 2 Hydroxyethyl ThPP c + CO2_c  (cytosol)
   Genes: GenBank_acetolactate_synthase,_large_subunit,_biosynthetic_type_Clo1313_0099 or GenBank_acetolactate_synthase,_small_subunit_Clo1313_0100 or GenBank_acetolactate_synthase,_large_subunit,_biosynthetic_type_Clo1313_0305

Aminosugars metabolism
1. Beta-N-acetylhexosaminidase, cytosol (AHEXASE3), EC 3.2.1.52
   Chitobiose_c + H2O_c → 2 N Acetyl D glucosamine c  (cytosol)
   Genes: GenBank_glycoside_hydrolase_family_3_domain_protein_Clo1313_1904

UREA CYCLE
1. Urease (UREA), EC 3.5.1.5
   H2O_c + 2 H plus c + Urea_c → CO2_c + 2 NH3_c  (cytosol)
   Genes: GenBank_urease,_alpha_subunit_Clo1313_2490 and GenBank_urease,_beta_subunit_Clo1313_2491 and GenBank_urease,_gamma_subunit_Clo1313_2492

Nitrite metabolism
1. Hydroxylamine reductase (HAMR), EC 1.7.1.10, 1.7.99.1
   H2O_c + NAD_c + NH3_c ⇌ 2 H plus c + Hydroxylamine_c + NADH_c  (cytosol)
   Genes: GenBank_hybrid_cluster_protein_Clo1313_2198

Alanine, aspartate and glutamate metabolism
1. Alanine glyoxylate aminotransferase (AGT), EC 2.6.1.44
   L Alanine c + Glyoxalate_c ⇌ Glycine_c + Pyruvate_c  (cytosol)
   Genes: GenBank_Alanine____glyoxylate_transaminase_Clo1313_1964

Nucleotides
1. Sulfate adenylyltransferase (SADT), EC 2.7.7.4
   ATP_c + H plus c + Sulfate_c → APS_c + PPi_c  (cytosol)
   Genes: GenBank_sulfate_adenylyltransferase,_large_subunit_Clo1313_0120 or GenBank_phosphoadenosine_phosphosulfate_reductase_Clo1313_0119
2. Nucleoside-diphosphate kinase (ATP:dIDP) (NDPK10), EC 2.7.4.6
   ATP_c + dIDP_c → ADP_c + dITP_c  (cytosol)
   Genes: GenBank_Nucleoside__diphosphate_kinase_Clo1313_1508

Nucleotide Metabolism
1. CTP synthase  NH3 (CTPS1), EC 6.3.4.2
   ATP_c + NH3_c + UTP_c → ADP_c + CTP_c + 2 H plus c + Phosphate_c  (cytosol)
   Genes: GenBank_CTP_synthase_Clo1313_2597

Glyoxylate Metabolism
1. Glycolate dehydrogenase (NAD) (GLYCLTDx), EC 1.1.1.26, 1.1.1.29
   Glycolate_c + NAD_c ⇌ Glyoxalate_c + H plus c + NADH_c  (cytosol)
   Genes: GenBank_D__isomer_specific_2__hydroxyacid_dehydrogenase_NAD__binding_protein_Clo1313_1953

superpathway of L-methionine biosynthesis (by sulfhydrylation)
1. hydrogen-sulfide:NADP+ oxidoreductase (HSOR), EC 1.8.1.2
   3 H plus c + 3 NADPH_c + Sulfite_c → 3 H2O_c + H2S_c + 3 NADP_c  (cytosol)

Sulfur metabolism
1. Sulfite reductase (ferredoxin) (SULR_ferr), EC 1.8.7.1
   6 Reducedferredoxin_c + 6 H plus c + Sulfite_c → 6 Oxidizedferredoxin_c + 3 H2O_c + H2S_c  (cytosol)
   Genes: GenBank_nitrite_and_sulphite_reductase_4Fe__4S_region_Clo1313_0124 or GenBank_SirA__like_domain__containing_protein_Clo1313_0125

Cellulose Metabolism
1. Cellobiose phosphorylase (CEPA), EC 2.4.1.20
   CELB_c + Phosphate_c → Glucose 1 phosphate c + D Glucose c  (cytosol)
   Genes: GenBank_glycosyltransferase_36_Clo1313_1954

Methionine and cysteine metabolism
1. O-Succinyl-L-homoserine succinate-lyase (deaminating;2-oxobutanoate-forming) (SHSL4), EC 2.5.1.48
   H2O_c + O Succinyl L homoserine c → 2 Oxobutyrate c + H plus c + NH3_c + Succinate_c  (cytosol)
   Genes: GenBank_Cys/Met_metabolism_pyridoxal__phosphate__dependent_protein_Clo1313_0388

N-Glycan biosynthesis
1. Dolichyl-phosphate beta-D-mannosyltransferase (DOLPMT), EC 2.4.1.83
   Dolichyl phosphate c + GDP mannose c → Dolichyl phosphate D mannose c + GDP_c  (cytosol)
   Genes: GenBank_glycosyl_transferase_family_2_Clo1313_0645 or GenBank_glycosyl_transferase_family_2_Clo1313_0648 or GenBank_glycosyl_transferase_family_2_Clo1313_0650

Methylglyoxal Metabolism
1. Methylglyoxal synthase (MGSA), EC 4.2.3.3
   Glycerone phosphate c → 2 Oxopropanal c + Phosphate_c  (cytosol)
   Genes: GenBank_methylglyoxal_synthase_Clo1313_2136

Zeatin biosynthesis
1. delta2-isopentenyl-diphosphate:tRNA isopentenyltransferase (IPDPTA), EC 2.5.1.75
   DMAPP_c + tRNA_c ⇌ 6ipadtrna + PPi_c  (cytosol)
   Genes: GenBank_tRNA_delta2__isopentenylpyrophosphate_transferase_Clo1313_1447

Fatty acid activation
1. Fatty acid  CoA ligase  hexadecanoate (FACOAL160), EC 6.2.1.3
   ATP_c + CoA_c + Palmitate_c → AMP_c + Palmitoyl CoA c + PPi_c  (cytosol)
   Genes: GenBank_AMP__dependent_synthetase_and_ligase_Clo1313_1024

Pentose and glucuronate interconversions
1. 2-Dehydro-3-deoxy-D-gluconate:NAD+ 5-oxidoreductase (2D3DGLNR), EC 1.1.1.125, 1.1.1.127
   2 keto 3 deoxygluconate c + NAD_c ⇌ 2 5 Diketo 3 deoxy D gluconate c + H plus c + NADH_c  (cytosol)
   Genes: GenBank_short__chain_dehydrogenase/reductase_SDR_Clo1313_0815
2. Xylitol dehydrogenase  D xyulose forming (XYLTD_D), EC 1.1.1.9, 1.1.1.14
   H plus c + NADH_c + D Lyxulose c → NAD_c + Xylitol_c  (cytosol)
   Genes: GenBank_Alcohol_dehydrogenase_GroES_domain_protein_Clo1313_0076

Glycine, serine and threonine metabolism;Lysine biosynthesis
1. Homoserine dehydrogenase (HSDH), EC 1.1.1.3
   L Aspartate4 semialdehyde c + H plus c + NADPH_c → L Homoserine c + NADP_c  (cytosol)
   Genes: GenBank_homoserine_dehydrogenase_Clo1313_1938 or GenBank_homoserine_dehydrogenase_Clo1313_0872

Murein Biosynthesis
1. N-Acetylneuraminate pyruvate-lyase (ACNPLYS), EC 2.5.1.56
   N Acetyl D mannosamine c + H2O_c + Phosphoenolpyruvate_c → Neu5Ac_c + Phosphate_c  (cytosol)
   Genes: GenBank_pseudaminic_acid_synthase_Clo1313_2902 or GenBank_N__acetylneuraminate_synthase_Clo1313_0230

Pyrimidine Biosynthesis
1. Dihydoorotic acid dehydrogenase (DHORD_NAD), EC 1.3.98.1
   S Dihydroorotate c + NAD_c → H plus c + NADH_c + Orotate_c  (cytosol)
   Genes: GenBank_dihydroorotate_dehydrogenase_family_protein_Clo1313_1270 or GenBank_Dihydroorotate_dehydrogenase,_electron_transfer_subunit,_iron__sulfur_cluster_binding_domain_Clo1313_1269

Glyoxylate and dicarboxylate metabolism
1. (R)-3-Hydroxybutanoyl-CoA:NADP+ oxidoreductase (HBCO), EC 1.1.1.36
   3 Hydroxybutanoyl CoA c + NADP_c ⇌ Acetoacetyl CoA c + 2 H plus c + NADPH_c  (cytosol)
   Genes: GenBank_3__oxoacyl__acyl__carrier__protein_reductase_Clo1313_1283

Urea cycle and metabolism of amino groups
1. Alpha-Aminobutyryl histidine hydrolase (AABHH), EC 3.4.13.3
   GABA_c + L Histidine c → H2O_c + Homocarnosine_c  (cytosol)
   Genes: GenBank_aminoacyl__histidine_dipeptidase_Clo1313_0700

Energy Metabolism
1. Rubredoxin oxidoreductase (RDXR), EC 1.18.1.1, 1.18.1.3, 1.18.1.4
   H plus c + NAD_c + 2 Rubredoxin reduced ⇌ NADH_c + 2 Rubredoxin oxidized  (cytosol)
   Genes: GenBank_FAD__dependent_pyridine_nucleotide__disulfide_oxidoreductase_Clo1313_2033
2. Ferredoxin:nadp reductase (NFN) (FRNDPR2r), EC 1.18.1.-
   2 Reducedferredoxin_c + H plus c + NADH_c + 2 NADP_c ⇌ 2 Oxidizedferredoxin_c + NAD_c + 2 NADPH_c  (cytosol)
   Genes: GenBank_oxidoreductase_FAD/NADP__binding_domain_protein_Clo1313_1848

Oxidative Phosphorylation
1. Thioredoxin reductase (NADPH) (TRDR), EC 1.8.1.9
   H plus c + NADPH_c + Oxidized thioredoxin → NADP_c + Reduced thioredoxin  (cytosol)
   Genes: GenBank_FAD__dependent_pyridine_nucleotide__disulfide_oxidoreductase_Clo1313_2617 or GenBank_FAD__dependent_pyridine_nucleotide__disulfide_oxidoreductase_Clo1313_2618

Cholesterol metabolism
1. Farnesyltranstransferase (FRTT), EC 2.5.1.29
   Farnesyldiphosphate_c + Isopentenyl diphosphate c ⇌ Geranylgeranyl diphosphate c + 2 H plus c + PPi_c  (cytosol)
   Genes: GenBank_Polyprenyl_synthetase_Clo1313_1390

L-lysine biosynthesis I
1. L-Aspartate-4-semialdehyde hydro-lyase (adding pyruvate and cyclizing) (ASAHL), EC 4.2.1.52, 4.3.3.7
   L Aspartate4 semialdehyde c + Pyruvate_c → Dihydrodipicolinate_c + 2 H2O_c + H plus c  (cytosol)
   Genes: GenBank_dihydrodipicolinate_synthase_Clo1313_1254

Cysteine and methionine metabolism
1. 3-sulfino-alanine transaminase (3SALATA), EC 2.6.1.1
   3 Sulfinoalanine c + 2 Oxoglutarate c ⇌ 3 Sulfinopyruvate c + L Glutamate c  (cytosol)
   Genes: GenBank_aminotransferase_class_I_and_II_Clo1313_1467 or GenBank_aminotransferase_class_I_and_II_Clo1313_1657
2. CYSOR, EC 1.8.1.6
   2 L Cysteine c + NAD_c ⇌ L Cystine c + H plus c + NADH_c  (cytosol)

Tryptophan metabolism
1. Aldehyde dehydrogenase  indole 3 acetaldehyde  NAD (ALDD20x), EC 1.2.1.3
   H2O_c + Indoleacetaldehyde_c + NAD_c ⇌ 2 H plus c + Indoleacetate_c + NADH_c  (cytosol)
   Genes: GenBank_Aldehyde_Dehydrogenase_Clo1313_2911
2. 5-Hydroxyindoleacetaldehyde:NAD+ oxidoreductase (HIALOR), EC 1.2.1.3
   5 Hydroxyindoleacetaldehyde c + H2O_c + NAD_c ⇌ 5 Hydroxyindoleacetate c + 2 H plus c + NADH_c  (cytosol)
   Genes: GenBank_Aldehyde_Dehydrogenase_Clo1313_2911

Urea cycle/amino group metabolism
1. Spermine synthase (SPRMS), EC 2.5.1.16, 2.5.1.22
   S Adenosylmethioninamine c + Spermidine_c ⇌ 5 Methylthioadenosine c + H plus c + Spermine_c  (cytosol)
   Genes: GenBank_spermidine_synthase_Clo1313_1530

Carbohydrate Metabolism
1. Acetolactate decarboxylase (ACLDC), EC 4.1.1.5
   ALCTT_c + H plus c → CO2_c + ACTN  (cytosol)

Cofactor and Prosthetic Group Biosynthesis, Pantothenate and CoA Biosynthesis
1. ATP:pantetheine-4'-phosphate adenylyltransferase (APPAT), EC 2.7.7.3
   ATP_c + H plus c + Phosphopantetheine_c → Dephospho CoA c + PPi_c  (cytosol)
   Genes: GenBank_pantetheine__phosphate_adenylyltransferase_Clo1313_0982

Penicillin and cephalosporin biosynthesis
1. Cephalosporin-C acetylhdrolase (CPHL), EC 3.1.1.41
   Cephalosporin C + H2O_c → Acetate_c + Deacetylcephalosporin C + H plus c  (cytosol)
   Genes: GenBank_Cephalosporin__C_deacetylase_Clo1313_0613

Porphyrin and chlorophyll metabolism
1. Uroporphyrinogen III synthase (UPP3S_1), EC 4.2.1.75
   Hydroxymethylbilane_c → H2O_c + UroporphyrinogenIII_c  (cytosol)
   Genes: GenBank_uroporphyrin__III_C__methyltransferase_Clo1313_0111
2. Cob(I)yrinic acid a,c-diamide adenosyltransferase (CYRDAAT), EC 2.5.1.17
   ATP_c + CobIyrinate diamide c + 2 H plus c → Adenosyl cobyrinate diamide c + Triphosphate_c  (cytosol)
   Genes: GenBank_ATP:corrinoid_adenosyltransferase_BtuR/CobO/CobP_Clo1313_1251

Energy Production and Conversion
1. Phosphofructokinase (tagatose, CTP) (PFK_4), EC 2.7.1.11
   CTP_c + D Tagatose 6 phosphate c → CDP_c + H plus c + D Tagatose 1 6 biphosphate c  (cytosol)
   Genes: GenBank_6__phosphofructokinase_Clo1313_0997 or GenBank_phosphofructokinase_Clo1313_1876

Lysine degradation
1. 4-Trimethylammoniobutanal:NAD+ 1-oxidoreductase (TBALOR), EC 1.2.1.3, 1.2.1.47
   4 Trimethylammoniobutanal c + H2O_c + NAD_c → gamma butyrobetaine c + 2 H plus c + NADH_c  (cytosol)
   Genes: GenBank_Aldehyde_Dehydrogenase_Clo1313_2911

Sphingolipid metabolism
1. beta-D-Galactosyl-1,4-beta-D-glucosylceramide galactohydrolase (BGGHL), EC 3.2.1.23
   LacCer + H2O_c ⇌ Glucocerebroside + Galactose_c  (cytosol)
   Genes: GenBank_glycoside_hydrolase_family_2_sugar_binding_protein_Clo1313_2861

Purine metabolism (De novo)
1. Phosphoribosylamine---glycine ligase (PPRGL), EC 6.3.4.13
   ATP_c + Glycine_c + 5 Phosphoribosylamine c → ADP_c + GAR_c + H plus c + Phosphate_c  (cytosol)
   Genes: GenBank_phosphoribosylamine/glycine_ligase_Clo1313_1013

CoA Biosynthesis
1. 4'-Phosphopantothenate:L-cysteine ligase (PPNCL3), EC 6.3.2.5
   4 phosphopantothenate c + ATP_c + L Cysteine c → R 4 Phosphopantothenoyl L cysteine c + AMP_c + H plus c + PPi_c  (cytosol)
   Genes: GenBank_phosphopantothenoylcysteine_decarboxylase/phosphopantothenate/cysteine_ligase_Clo1313_0943

Tetrahydrobiopterin
1. 6-pyruvoyltetrahydropterin synthase (PTHPS), EC 4.2.3.12
   7 8 Dihydroneopterin 3 triphosphate c → 6 Pyruvoyltetrahydropterin c + Triphosphate_c  (cytosol)
   Genes: GenBank_6__pyruvoyl_tetrahydropterin_synthase_and_hypothetical_protein_Clo1313_0657

gallate degradation II
1. [unnamed] (R04399), EC 4.2.1.-
   4-Carboxy-4-hydroxy-2-oxoadipate ⇌ 4-Carboxy-2-hydroxy-cis,cis-muconate + H2O_c  (cytosol)
   Genes: GenBank_polysaccharide_biosynthesis_protein_CapD_Clo1313_2997 or GenBank_polysaccharide_biosynthesis_protein_CapD_Clo1313_0239 or GenBank_polysaccharide_biosynthesis_protein_CapD_Clo1313_2905

Riboflavin metabolism
1. 6,7-Dimethyl-8-(1-D-ribityl)lumazine:6,7-dimethyl-8-(1-D-ribityl) lumazine 2,3-butanediyltransferase (DLDLBT), EC 2.5.1.78
   4 1 D Ribitylamino 5 aminouracil c + 3 4 dihydroxy 2 butanone4 phosphate c → 6 7 Dimethyl 8 1 D ribityllumazine c + 2 H2O_c + Phosphate_c  (cytosol)
   Genes: GenBank_6,7__dimethyl__8__ribityllumazine_synthase_Clo1313_2124
2. FAD diphosphatase (FADDP), EC 3.6.1.18, 3.6.1.9
   FAD_c + H2O_c → AMP_c + FMN_c + 2 H plus c  (cytosol)
   Genes: GenBank_MazG_family_protein_Clo1313_0245

lactose degradation II
1. 3-Ketolactose galactohydrolase (KLCGH), EC 3.2.1.23
   3-Ketolactose + H2O_c ⇌ 3-Keto-beta-D-galactose + D Glucose c  (cytosol)
   Genes: GenBank_glycoside_hydrolase_family_2_sugar_binding_protein_Clo1313_2861

Tyrosine metabolism
1. 3,4-Dihydroxyphenylethyleneglycol NAD+ oxidoreductase (34DHOXPEGOX), EC 1.1.1.1
   3 4 Dihydroxyphenylethyleneglycol c + NAD_c ⇌ 3 4 Dihydroxymandelaldehyde c + H plus c + NADH_c  (cytosol)
   Genes: GenBank_iron__containing_alcohol_dehydrogenase_Clo1313_1798

Cyanoamino acid metabolism
1. Cyanoglycoside glucohydrolase (CGGH), EC 3.2.1.21
   Cyanoglycoside + H2O_c → Cyanohydrin + D Glucose c  (cytosol)
   Genes: GenBank_glycoside_hydrolase_family_3_domain_protein_Clo1313_1002 or GenBank_glycoside_hydrolase_family_2_sugar_binding_protein_Clo1313_2861 or GenBank_Beta__glucosidase_Clo1313_0820

Stilbene, coumarine and lignin biosynthesis
1. Beta-D-Glucosyl-2-coumarinate glucohydrolase (BDG2HCGHD), EC 3.2.1.21
   beta D Glucosyl 2 coumarinate c + H2O_c ⇌ 2 Coumarinate c + D Glucose c  (cytosol)
   Genes: GenBank_glycoside_hydrolase_family_3_domain_protein_Clo1313_1002 or GenBank_glycoside_hydrolase_family_2_sugar_binding_protein_Clo1313_2861 or GenBank_Beta__glucosidase_Clo1313_0820

Benzoate degradation
1. R05078 (PP2MO), EC 4.2.1.-
   Parapyruvate ⇌ 4-Methylene-2-oxoglutarate + H2O_c  (cytosol)
   Genes: GenBank_polysaccharide_biosynthesis_protein_CapD_Clo1313_2997 or GenBank_polysaccharide_biosynthesis_protein_CapD_Clo1313_0239 or GenBank_polysaccharide_biosynthesis_protein_CapD_Clo1313_2905
2. Enoyl CoA hydratase bacterial (ECOAH2c2), EC 4.2.1.-
   6-Carboxyhex-2-enoyl-CoA + H2O_c ⇌ 3 Hydroxypimelyl CoA c  (cytosol)
   Genes: GenBank_polysaccharide_biosynthesis_protein_CapD_Clo1313_2997 or GenBank_polysaccharide_biosynthesis_protein_CapD_Clo1313_0239 or GenBank_polysaccharide_biosynthesis_protein_CapD_Clo1313_2905

Respiration
1. reduced ferredoxin:dinitrogen oxidoreductase (ATP-hydrolysing) (NO2OR), EC 1.18.6.1
   16 ATP_c + 8 Reducedferredoxin_c + 16 H2O_c + N2_c → 16 ADP_c + 8 Oxidizedferredoxin_c + hydrogen gas + 6 H plus c + 2 NH3_c + 16 Phosphate_c  (cytosol)
   Genes: GenBank_oxidoreductase/nitrogenase_component_1_Clo1313_2331 or GenBank_oxidoreductase/nitrogenase_component_1_Clo1313_2332

Aminobenzoate degradation
1. 4-sulfomuconolactone sulfohydrolase (SMLSHL), EC 3.1.1.-, 3.1.1.92
   4-Sulfolactone + H2O_c ⇌ Maleylacetate + H plus c + Sulfite_c  (cytosol)
   Genes: GenBank_esterase/lipase_Clo1313_1073
2. cyclopropanecarboxylate:CoA ligase (CPCOAL), EC 6.2.1.-
   ATP_c + CoA_c + Cyclopropanecarboxylate_c → ADP_c + Cyclopropanecarboxyl CoA c + Phosphate_c  (cytosol)
   Genes: GenBank_AMP__dependent_synthetase_and_ligase_Clo1313_2099 or GenBank_AMP__dependent_synthetase_and_ligase_Clo1313_1994 or GenBank_AMP__dependent_synthetase_and_ligase_Clo1313_0677 or GenBank_amino_acid_adenylation_domain_protein_Clo1313_2577

Cofactor biosynthesis: Vitamin B6
1. 4-hydroxythreonine-4-phosphate dehydrogenase (HTHRPDH), EC 1.1.1.262
   NAD_c + 4 Phosphonooxy threonine c ⇌ 2 Amino 3 oxo 4 phosphonooxybutyrate c + H plus c + NADH_c  (cytosol)
   Genes: GenBank_4__hydroxythreonine__4__phosphate_dehydrogenase_Clo1313_1289

Vitamins and Cofactor Biosynthesis
1. Adenosylcobinamide-phosphate synthase (ADCPS1), EC 6.3.1.10
   Adenosylcobyric acid c + 1 Aminopropan 2 ol c + ATP_c → Adenosyl cobinamide c + ADP_c + H plus c + Phosphate_c  (cytosol)
   Genes: GenBank_cobalamin_biosynthesis_protein_CobD_Clo1313_0701
2. Adenosylcobinamide-phosphate synthase (ADCPS2), EC 6.3.1.10
   Adenosylcobyric acid c + R 1 Aminopropan 2 yl phosphate c + ATP_c + 2 H plus c → Adenosyl cobinamide phosphate c + ADP_c + Phosphate_c  (cytosol)
   Genes: GenBank_cobalamin_biosynthesis_protein_CobD_Clo1313_0701

Vitamin B12 metabolism
1. adenosylcobinamide kinase (ADOCBIK2), EC 2.7.1.156
   Adenosyl cobinamide c + GTP_c + 2 H plus c → Adenosyl cobinamide phosphate c + GDP_c  (cytosol)
   Genes: GenBank_Adenosylcobinamide__phosphate_guanylyltransferase_Clo1313_0702

Phenylpropanoid biosynthesis
1. S-adenosyl-L-methionine:caffeoyl-CoA 3-O-methyltransferase (SALMCCOAMT), EC 2.1.1.104
   5 Hydroxyferuloyl CoA c + S Adenosyl L methionine c ⇌ S Adenosyl homocysteine c + H plus c + Sinapoyl CoA c  (cytosol)
   Genes: GenBank_O__methyltransferase_family_3_Clo1313_1206

Tropane, piperidine and pyridine alkaloid biosynthesis
1. Ecgonine methyl esterase (EGMEST), EC 3.1.1.-
   Methyl ecgonine c + H2O_c → Ecgonine_c + Methanol_c  (cytosol)
   Genes: GenBank_esterase/lipase_Clo1313_1073
2. Pseudoecgonyl-CoA synthase (PECGONCOAT), EC 6.2.1.-
   ATP_c + CoA_c + Pseudoecgonine_c → AMP_c + cpd09201_c + PPi_c  (cytosol)
   Genes: GenBank_AMP__dependent_synthetase_and_ligase_Clo1313_2099 or GenBank_AMP__dependent_synthetase_and_ligase_Clo1313_1994 or GenBank_AMP__dependent_synthetase_and_ligase_Clo1313_0677 or GenBank_amino_acid_adenylation_domain_protein_Clo1313_2577

Bisphenol degradation
1. 1,2-bis(4-hydroxyphenyl)-2-proponol reductase (BHPR), EC 4.2.1.-
   1,2-Bis(4-hydroxyphenyl)-2-propanol ⇌ 4,4'-Dihydroxy-alpha-methylstilbene + H2O_c  (cytosol)
   Genes: GenBank_polysaccharide_biosynthesis_protein_CapD_Clo1313_2997 or GenBank_polysaccharide_biosynthesis_protein_CapD_Clo1313_0239 or GenBank_polysaccharide_biosynthesis_protein_CapD_Clo1313_2905
2. 4-hydroxyphenyl-4-hydroxybenzoate hydrolase (HPHBHL), EC 3.1.1.-
   4hp4hob + H2O_c ⇌ 4 Hydroxybenzoate c + H plus c + Quinol_c  (cytosol)
   Genes: GenBank_esterase/lipase_Clo1313_1073

Caprolactam degradation
1. Adipate-CoA ligase (ADPCOAL), EC 6.2.1.-
   ATP_c + CoA_c + Adipate + H plus c → AMP_c + Adipyl-CoA + PPi_c  (cytosol)
   Genes: GenBank_AMP__dependent_synthetase_and_ligase_Clo1313_2099 or GenBank_AMP__dependent_synthetase_and_ligase_Clo1313_1994 or GenBank_AMP__dependent_synthetase_and_ligase_Clo1313_0677 or GenBank_amino_acid_adenylation_domain_protein_Clo1313_2577

Cofactor biosynthesis: Thiamine (B1)
1. ThiS adenylyltransferase sulfur carrier protein (THISAT), EC 2.7.7.73
   cyso-sulfur-carrier-protiens (Thi-S) + ATP_c + H plus c → cpd22312_c + PPi_c  (cytosol)
   Genes: GenBank_UBA/THIF__type_NAD/FAD_binding_protein_Clo1313_0122 or GenBank_thiamine_biosynthesis_protein_ThiF_Clo1313_1629
2. Cysteine desulfurase (CYSDES), EC 2.8.1.7
   -Cys- + L Cysteine c → L Alanine c + 3-disulfanylalanine residue  (cytosol)
   Genes: GenBank_Cysteine_desulfurase_Clo1313_1150 or GenBank_cysteine_desulfurase_NifS_Clo1313_1503

thiazole biosynthesis II (aerobic bacteria)
1. thiazole synthase (rxn27289), EC 2.8.1.10
   1 deoxy D xylulose5 phosphate c + 2-ininoacetate + C-terminal Gly-NH-CH(2)-C(O)SH residue ⇌ 2 H2O_c + H plus c + cyso-sulfur-carrier-protiens (Thi-S) + (2R,5Z)-4-methyl-5-[2-(phosphonatooxy)ethylidene]-2,5-dihydro-1,3-thiazole-2-carboxylate  (cytosol)
   Genes: GenBank_thiazole_biosynthesis_family_protein_Clo1313_1631

molybdenum cofactor biosynthesis
1. [unnamed] (rxn44628), EC 2.7.7.80
   ATP_c + H plus c + cyso-sulfur-carrier-protiens (Thi-S) ⇌ PPi_c + Carboxyadenylated-MPT-synthases  (cytosol)
   Genes: GenBank_UBA/THIF__type_NAD/FAD_binding_protein_Clo1313_0122

Lipopolysaccharide Biosynthesis / Recycling
1. UDP-glucuronate C-4'' decarboxylase (UDPGDC), EC 1.1.1.305
   NAD_c + UDPglucuronate_c → CO2_c + NADH_c + UDP 4 keto pyranose c  (cytosol)
2. UDP-4''-ketopentose:UDP-4-amino-4-deoxy-L-arabinose aminotransferase (UDPKAAT), EC 2.6.1.87
   L Glutamate c + UDP 4 keto pyranose c → 2 Oxoglutarate c + uridine 5 diphospho c  (cytosol)
   Genes: GenBank_UDP__4__keto__6__deoxy__N__acetylglucosamine_4__aminotransferase_Clo1313_2894

Fatty acid synthesis
1. very-long-chain 3-oxoacyl-CoA reductase (RE0581R), EC 1.1.1.330, 1.1.1.211, 1.1.1.-
   3 Oxostearoyl CoA c + H plus c + NADPH_c → 3 Hydroxystearoyl CoA c + NADP_c  (cytosol)
   Genes: GenBank_3__oxoacyl__acyl__carrier__protein_reductase_Clo1313_1283 or GenBank_short__chain_dehydrogenase/reductase_SDR_Clo1313_2272

Geraniol degradation
1. 3-hydroxy-5-methylhex-4-enoyl-CoA hydro-lyase (MHECOAHL), EC 4.2.1.17
   (2E)-5-Methylhexa-2,4-dienoyl-CoA + H2O_c ⇌ 3-Hydroxy-5-methylhex-4-enoyl-CoA  (cytosol)
   Genes: GenBank_Enoyl__CoA_hydratase/isomerase_Clo1313_2312

ribose phosphorylation
1. D-ribose pyranase (RPYS), EC 5.4.9.62
   Ribose_c ⇌ beta-D-Ribofuranose  (cytosol)
   Genes: GenBank_RbsD_or_FucU_transport_Clo1313_1826

Methanogenesis
1. methanol:coenzyme M methyltransferase (MCMMT), EC 2.1.1.90, 2.1.1.-
   CoM_c + Methanol_c ⇌ H2O_c + Methyl CoM c  (cytosol)
   Genes: GenBank_methyltransferase_MtaA/CmuA_family_Clo1313_0374
2. trimethylamine:coenzyme M methyltransferase (TMAMT), EC 2.1.1.-
   CoM_c + CH33N_c ⇌ CH32NH_c + Methyl CoM c  (cytosol)
   Genes: GenBank_methyltransferase_MtaA/CmuA_family_Clo1313_0374 or GenBank_methyltransferase_MtaA/CmuA_family_Clo1313_0373 or GenBank_cobalamin_B12__binding_domain_protein_Clo1313_0372

Methane metabolism
1. 5,10-methylenetetrahydromethanopterin:glycine hydroxymethyltransferase (GLYHMT), EC 2.1.2.1
   H4MPT_c + L Serine c ⇌ Glycine_c + H2O_c + 5 10 Methylenetetrahydromethanopterin c  (cytosol)
   Genes: GenBank_Glycine_hydroxymethyltransferase_Clo1313_1155

Hydrogen production
1. Bidirectional [NiFe] Hydrogenase (Fe-H2) (H2ASE_syn), EC 1.12.1.3
   H plus c + NADPH_c → hydrogen gas + NADP_c  (cytosol)
   Genes: GenBank_biotin_and_thiamin_synthesis_associated_Clo1313_1571 or GenBank_small_GTP__binding_protein_Clo1313_2190 or GenBank_Radical_SAM_domain_protein_Clo1313_2531 or GenBank_hydrogenase,_Fe__only_Clo1313_0554 or GenBank_NADH_dehydrogenase_quinone_Clo1313_1882 or GenBank_ferredoxin_Clo1313_1883 or GenBank_hydrogenase,_Fe__only_Clo1313_1881 or GenBank_NADH__quinone_oxidoreductase,_E_subunit_Clo1313_1885

iron reduction and absorption
1. Fe2+:NAD+ oxidoreductase; (FE2OR), EC 1.16.1.7
   2 Iron (Fe3+) + NADH_c → 2 Fe2 plus c + H plus c + NAD_c  (cytosol)

Aromatic Compounds Degradation, Phenylacetyl CoA Catabolom
1. Phenylpyruvate decarboxylase (PPYRDC), EC 4.1.1.43, 4.1.1.-
   H plus c + Phenylpyruvate_c → CO2_c + alpha Tolualdehyde c  (cytosol)

Starch and sucrose metabolism
1. UDP-glucose + D-Glucose 6-phosphate => UDP + Trehalose 6-phosphate (UG6PGT), EC 2.4.1.15
   D glucose 6 phosphate c + UDP glucose c → Trehalose 6 phosphate c + UDP_c + H plus c  (cytosol)
2. Acetylornithine transaminase (UDPGP), EC 3.6.1.45, 3.6.1.8, 3.6.1.9
   UDP glucose c + H2O_c → UMP_c + Glucose 1 phosphate c + 2 H plus c  (cytosol)
   Genes: GenBank_MazG_family_protein_Clo1313_0245

Biosynthesis of unsaturated fatty acids
1. 3-oxoacyl-CoA synthase (18:0) (3OACOAS), EC 2.3.1.-, 2.3.1.199
   H plus c + Malonyl CoA c + Palmitoyl CoA c → 3 Oxostearoyl CoA c + CO2_c + CoA_c  (cytosol)

Teichoic acid biosynthesis
1. Glycerol-3-phosphate cytidylyltransferase (G3PCT), EC 2.7.7.39
   CTP_c + H plus c + Glycerol 3 phosphate c → CDPglycerol_c + PPi_c  (cytosol)

Biomass and maintenance functions
1. ATP maintenance requirement (ATPM), EC 3.6.3.1, 3.6.1.3, 3.6.1.5, 3.6.1.8, 3.6.3.10, 3.6.3.11, 3.6.3.12, 3.6.3.14, 3.6.1.15, 3.6.3.16, 3.6.3.17, 3.6.3.18, 3.6.3.19, 3.6.3.2, 3.6.3.20, 3.6.3.21, 3.6.3.22, 3.6.3.23, 3.6.3.24, 3.6.3.25, 3.6.3.26, 3.6.3.27, 3.6.3.28, 3.6.3.29, 3.6.3.3, 3.6.3.30, 3.6.3.31, 3.6.3.32, 3.6.3.33, 3.6.3.34, 3.6.3.35, 3.6.3.36, 3.6.3.37, 3.6.3.38, 3.6.3.39, 3.6.3.4, 3.6.3.40, 3.6.3.41, 3.6.3.42, 3.6.3.43, 3.6.3.44, 3.6.3.45, 3.6.3.46, 3.6.3.47, 3.6.3.48, 3.6.3.49, 3.6.3.5, 3.6.3.50, 3.6.3.51, 3.6.3.52, 3.6.3.53, 3.6.3.54, 3.6.3.6, 3.6.3.7, 3.6.3.8, 3.6.3.9, 3.6.4.1, 3.6.4.10, 3.6.4.11, 3.6.4.12, 3.6.4.13, 3.6.4.2, 3.6.4.3, 3.6.4.4, 3.6.4.5, 3.6.4.6, 3.6.4.7, 3.6.4.8, 3.6.4.9, 3.6.1.-
   ATP_c + H2O_c → ADP_c + H plus c + Phosphate_c  (cytosol)
   Genes: GenBank_NUDIX_hydrolase_Clo1313_1549 or GenBank_ribosome_small_subunit__dependent_GTPase_A_Clo1313_1662 or GenBank_maf_protein_Clo1313_2144 or GenBank_ribosome_small_subunit__dependent_GTPase_A_Clo1313_2278

sedoheptulose bisphosphate bypass
1. Phosphofructokinase (s7p) (PFK3_ppi)
   PPi_c + Sedoheptulose7 phosphate c → H plus c + Phosphate_c + Sedoheptulose 1 7 bisphosphate c  (cytosol)
   Genes: GenBank_phosphofructokinase_Clo1313_1876

Alternate Carbon and Nitrogen source, D Amino acids Metabolism
1. methionine racemase (DLMETR), EC 5.1.1.2
   D Methionine c ⇌ L Methionine c  (cytosol)

Redox Metabolism
1. Aldehyde dehydrogenase formaldehyde NAD (ALDD1), EC 1.2.1.46
   formaldehyde + NAD_c + H2O_c → Formate_c + NADH_c + 2 H plus c  (cytosol)

Cofactor biosynthesis: Biotin biosynthesis
1. biotin synthase (BTS6), EC 2.8.1.6
   Dethiobiotin_c + L Cysteine c + S Adenosyl L methionine c → L Alanine c + L Methionine c + biotin + 5 Deoxyadenosine c + H plus c  (cytosol)
   Genes: GenBank_biotin_synthase_Clo1313_2212 or GenBank_Radical_SAM_domain_protein_Clo1313_2531

(aminomethyl)phosphonate degradation
1. Inorganic diphosphatase (sodium translocating) (PPAna), EC 3.6.1.1
   H plus c [cytosol] + Na plus e [extracellular space] + 2 Phosphate_c [cytosol] → H2O_c [cytosol] + Na plus c [cytosol] + PPi_c [cytosol]
   Genes: GenBank_Inorganic_diphosphatase_Clo1313_0823

Transport of unknown mechanism
1. inorganic phosphate transporter (PIt)
   H plus e [extracellular space] + Phosphate_e [extracellular space] → H plus c [cytosol] + Phosphate_c [cytosol]
   Genes: GenBank_phosphate_transporter_Clo1313_0551